Pentose phosphate pathway in an organism or community that the file does not name
Subsystem of unknown_taxon_SEED_model (freiburgermsu/CommScores), a genome-scale metabolic model of an organism or community that the file does not name. It holds 19 reactions and 41 genes.
The model file names no subsystems; reactions are grouped by the subsystem or pathway that their identifiers have in BiGG, VMH, KEGG or MetaCyc, so a group may be only a fragment of its pathway.

reaction | equation | compartment | EC | gene rule | PMID
rxn00772_c0: ATP:D-ribose 5-phosphotransferase | ATP + D-Ribose -> ADP + H+ + ribose-5-phosphate | cytosol | 2.7.1.15 | KA_S6_assembly.RAST.CDS.3949 or KA_S6_assembly.RAST.CDS.3949_mRNA | -
rxn00777_c0: D ribose 5 phosphate aldose ketose isomerase | ribose-5-phosphate <-> D-Ribulose5-phosphate | cytosol | 5.3.1.6 | (KA_S6_assembly.RAST.CDS.2068 or KA_S6_assembly.RAST.CDS.2068_mRNA) or KA_S6_assembly.RAST.CDS.3762 | -
rxn01116_c0: D-Ribulose-5-phosphate 3-epimerase | D-Ribulose5-phosphate <-> D-Xylulose5-phosphate | cytosol | 5.1.3.1 | KA_S6_assembly.RAST.CDS.3314 or KA_S6_assembly.RAST.CDS.3314_mRNA | -
rxn01200_c0: Sedoheptulose 7 phosphate D glyceraldehyde 3 phosphate glycolaldehyde transferase | Glyceraldehyde3-phosphate + Sedoheptulose7-phosphate <-> ribose-5-phosphate + D-Xylulose5-phosphate | cytosol | 2.2.1.1 | (KA_S6_assembly.RAST.CDS.2082 or KA_S6_assembly.RAST.CDS.2082_mRNA or KA_S6_assembly.RAST.CDS.3603 or KA_S6_assembly.RAST.CDS.3603_mRNA) or (KA_S6_assembly.RAST.CDS.4030 or KA_S6_assembly.RAST.CDS.4030_mRNA) or (KA_S6_assembly.RAST.CDS.4031 or KA_S6_assembly.RAST.CDS.4031_mRNA) | -
rxn00770_c0: ATP D ribose 5 phosphate diphosphotransferase | ATP + ribose-5-phosphate <-> AMP + H+ + PRPP | cytosol | 2.7.6.1 | KA_S6_assembly.RAST.CDS.1177 or KA_S6_assembly.RAST.CDS.1177_mRNA | -
rxn00778_c0: D-Ribose 1,5-phosphomutase | ribose-5-phosphate -> Ribose 1-phosphate | cytosol | 5.4.2.2, 5.4.2.7 | KA_S6_assembly.RAST.CDS.2407 or KA_S6_assembly.RAST.CDS.2407_mRNA | -
rxn01123_c0: ATP:2-dehydro-3-deoxy-D-gluconate 6-phosphotransferase | ATP + 2-keto-3-deoxygluconate -> ADP + H+ + 2-Keto-3-deoxy-6-phosphogluconate | cytosol | 2.7.1.178, 2.7.1.45 | KA_S6_assembly.RAST.CDS.3185 or KA_S6_assembly.RAST.CDS.3185_mRNA | -
rxn03884_c0: 2 dehydro 3 deoxy D gluconate 6 phosphate D glyceraldehyde 3 phosphate lyase | 2-Keto-3-deoxy-6-phosphogluconate -> Pyruvate + Glyceraldehyde3-phosphate | cytosol | 4.1.2.-, 4.1.2.14 | KA_S6_assembly.RAST.CDS.1032 or KA_S6_assembly.RAST.CDS.2910 or KA_S6_assembly.RAST.CDS.2910_mRNA | -
rxn15750_c0: 2-dehydro-3-deoxy-D-gluconate D-glyceraldehyde-lyase (pyruvate-forming) | 2-keto-3-deoxygluconate <-> Pyruvate + D-Glyceraldehyde | cytosol | 4.1.2.-, 4.1.2.51 | KA_S6_assembly.RAST.CDS.1032 or KA_S6_assembly.RAST.CDS.2910 or KA_S6_assembly.RAST.CDS.2910_mRNA | -
rxn01333_c0: sedoheptulose 7 phosphate D glyceraldehyde 3 phosphate glyceronetransferase | Glyceraldehyde3-phosphate + Sedoheptulose7-phosphate <-> D-fructose-6-phosphate + D-Erythrose4-phosphate | cytosol | 2.2.1.2 | KA_S6_assembly.RAST.CDS.2430 or KA_S6_assembly.RAST.CDS.2430_mRNA or KA_S6_assembly.RAST.CDS.3602 or KA_S6_assembly.RAST.CDS.3602_mRNA | -
rxn00784_c0: 2 deoxy D ribose 5 phosphate acetaldehyde lyase D glyceraldehyde 3 phosphate forming | deoxyribose-5-phosphate <-> Acetaldehyde + Glyceraldehyde3-phosphate | cytosol | 4.1.2.4 | KA_S6_assembly.RAST.CDS.2405 or KA_S6_assembly.RAST.CDS.2405_mRNA | -
rxn04651_c0: ATP:ribose-1,5-bisphosphate phosphotransferase | ATP + Ribose 1,5-bisphosphate -> ADP + H+ + PRPP | cytosol | 2.7.4.23 | KA_S6_assembly.RAST.CDS.3758 or KA_S6_assembly.RAST.CDS.3758_mRNA | -
rxn01476_c0: 6-Phospho-D-glucono-1,5-lactone lactonohydrolase | H2O + 6-phospho-D-glucono-1-5-lactone -> H+ + 6-Phospho-D-gluconate | cytosol | 3.1.1.31 | KA_S6_assembly.RAST.CDS.91 or KA_S6_assembly.RAST.CDS.91_mRNA | -
rxn01477_c0: 6 Phospho D gluconate hydro lyase2 dehydro 3 deoxy 6 phospho D gluconate forming | 6-Phospho-D-gluconate -> H2O + 2-Keto-3-deoxy-6-phosphogluconate | cytosol | 4.2.1.12 | KA_S6_assembly.RAST.CDS.1031 or KA_S6_assembly.RAST.CDS.1031_mRNA | -
rxn01115_c0: 6-Phospho-D-gluconate:NADP+ 2-oxidoreductase (decarboxylating) | NADP + 6-Phospho-D-gluconate -> NADPH + CO2 + D-Ribulose5-phosphate | cytosol | 1.1.1.351, 1.1.1.44 | KA_S6_assembly.RAST.CDS.859 or KA_S6_assembly.RAST.CDS.859_mRNA | -
rxn15296_c0: 6-Phospho-D-gluconate hydro-lyase(2-dehydro-3-deoxy-6-phospho-D-gluconate-forming) | 6-Phospho-D-gluconate -> H2O + 2-Dehydro-3-deoxy-D-galactonate 6-phosphate | cytosol | 4.2.1.12 | KA_S6_assembly.RAST.CDS.1031 or KA_S6_assembly.RAST.CDS.1031_mRNA | -
rxn01986_c0: 2-Deoxy-D-ribose 1-phosphate 1,5-phosphomutase | deoxyribose-1-phosphate <-> deoxyribose-5-phosphate | cytosol | 5.4.2.7 | KA_S6_assembly.RAST.CDS.2407 or KA_S6_assembly.RAST.CDS.2407_mRNA | -
rxn01987_c0: Deoxyribokinase | ADP + H+ + deoxyribose-5-phosphate <-> ATP + Thyminose | cytosol | 2.7.1.15 | KA_S6_assembly.RAST.CDS.3949 or KA_S6_assembly.RAST.CDS.3949_mRNA | -
rxn01275_c0: ATP:D-Gluconate 6-phosphotransferase | ATP + GLCN -> ADP + H+ + 6-Phospho-D-gluconate | cytosol | 2.7.1.12 | KA_S6_assembly.RAST.CDS.2287 or KA_S6_assembly.RAST.CDS.3270 or KA_S6_assembly.RAST.CDS.3270_mRNA | -

Genes: KA_S6_assembly.RAST.CDS.1032, KA_S6_assembly.RAST.CDS.2910, KA_S6_assembly.RAST.CDS.2910_mRNA, KA_S6_assembly.RAST.CDS.2068, KA_S6_assembly.RAST.CDS.2068_mRNA, KA_S6_assembly.RAST.CDS.3762, KA_S6_assembly.RAST.CDS.3949, KA_S6_assembly.RAST.CDS.3949_mRNA, KA_S6_assembly.RAST.CDS.1031, KA_S6_assembly.RAST.CDS.1031_mRNA, KA_S6_assembly.RAST.CDS.3185, KA_S6_assembly.RAST.CDS.3185_mRNA, KA_S6_assembly.RAST.CDS.3314, KA_S6_assembly.RAST.CDS.3314_mRNA, KA_S6_assembly.RAST.CDS.3758, KA_S6_assembly.RAST.CDS.3758_mRNA, KA_S6_assembly.RAST.CDS.91, KA_S6_assembly.RAST.CDS.91_mRNA, KA_S6_assembly.RAST.CDS.2430, KA_S6_assembly.RAST.CDS.2430_mRNA, KA_S6_assembly.RAST.CDS.3602, KA_S6_assembly.RAST.CDS.3602_mRNA, KA_S6_assembly.RAST.CDS.2407, KA_S6_assembly.RAST.CDS.2407_mRNA, KA_S6_assembly.RAST.CDS.2405, KA_S6_assembly.RAST.CDS.2405_mRNA, KA_S6_assembly.RAST.CDS.1177, KA_S6_assembly.RAST.CDS.1177_mRNA, KA_S6_assembly.RAST.CDS.859, KA_S6_assembly.RAST.CDS.859_mRNA, KA_S6_assembly.RAST.CDS.2082, KA_S6_assembly.RAST.CDS.2082_mRNA, KA_S6_assembly.RAST.CDS.3603, KA_S6_assembly.RAST.CDS.3603_mRNA, KA_S6_assembly.RAST.CDS.4030, KA_S6_assembly.RAST.CDS.4030_mRNA, KA_S6_assembly.RAST.CDS.4031, KA_S6_assembly.RAST.CDS.4031_mRNA, KA_S6_assembly.RAST.CDS.2287, KA_S6_assembly.RAST.CDS.3270, KA_S6_assembly.RAST.CDS.3270_mRNA